Biomass and maintenance functions in Escherichia coli (genome 562.46723)
Subsystem of BiGGr 562_46723, a genome-scale metabolic model of Escherichia coli (genome 562.46723). It holds 4 reactions and 2 genes.
The model file names no subsystems; reactions are grouped by the subsystem or pathway that their identifiers have in BiGG, VMH, KEGG or MetaCyc, so a group may be only a fragment of its pathway.

1. ATP maintenance requirement, EC 3.6.1.15, 3.6.1.3, 3.6.1.5
   ATP(4-) + H2O → ADP(3-) + hydron + phosphate  (cytosol)
   Rhea 13065

2. ATP maintenance requirement
   ATP(4-) + H2O → ADP(3-) + hydron + phosphate  (cytosol)
   Genes: LKOMKNJG_03894 or LKOMKNJG_04896
   Rhea 13065

3. Biomass reaction
   0.000223 (6R)-10-formyltetrahydrofolate(2-) [cytosol] + 2.6e-05 di-mu-sulfido-diiron(2+) [cytosol] + 0.000223 3-(all-trans-octaprenyl)benzene-1,2-diol [cytosol] + 0.00026 tetra-mu3-sulfido-tetrairon(2+) [cytosol] + 0.000223 FAD [cytosol] + 0.013894 Two disacharide linked murein units, pentapeptide crosslinked tetrapeptide (A2pm->D-ala) (middle of chain) [periplasm] + 0.075214 Phosphatidylethanolamine (dihexadec-9enoyl, n-C16:1) [periplasm] + 0.513689 L-alanine [cytosol] + 0.000223 (S)-S-adenosyl-L-methionine [cytosol] + 0.295792 L-argininium(1+) [cytosol] + 0.241055 L-asparagine [cytosol] + 0.241055 L-aspartate(1-) [cytosol] + 75.5522 ATP(4-) [cytosol] + 2e-06 biotinate [cytosol] + 0.005205 calcium(2+) [cytosol] + 0.005205 chloride [cytosol] + 0.000576 coenzyme A(4-) [cytosol] + 2.5e-05 cobalt(2+) [cytosol] + 0.133508 CTP(4-) [cytosol] + 0.000709 copper(2+) [cytosol] + 0.09158 L-cysteine zwitterion [cytosol] + 0.026166 dATP(4-) [cytosol] + 0.027017 dCTP(4-) [cytosol] + 0.027017 dGTP(4-) [cytosol] + 0.026166 dTTP(4-) [cytosol] + 0.006715 iron(2+) [cytosol] + 0.007808 iron(3+) [cytosol] + 0.26316 L-glutamine [cytosol] + 0.26316 L-glutamate(1-) [cytosol] + 0.612638 glycine [cytosol] + 0.215096 GTP(4-) [cytosol] + 70.0288 H2O [cytosol] + 0.094738 L-histidine zwitterion [cytosol] + 0.290529 L-isoleucine zwitterion [cytosol] + 0.195193 potassium(1+) [cytosol] + 0.019456 (KDO)2-lipid IVA(6-) [extracellular space] + 0.450531 L-leucine zwitterion [cytosol] + 0.343161 L-lysinium(1+) [cytosol] + 0.153686 L-methionine [cytosol] + 0.008675 magnesium(2+) [cytosol] + 0.000223 (6R)-5,10-methylenetetrahydrofolate(2-) [cytosol] + 0.000691 manganese(2+) [cytosol] + 7e-06 molybdate [cytosol] + 0.001831 NAD(1-) [cytosol] + 0.000447 NADP(3-) [cytosol] + 0.013013 ammonium [cytosol] + 0.000323 nickel(2+) [cytosol] + 0.063814 1,2-dihexadecanoyl-sn-glycero-3-phosphoethanolamine zwitterion [periplasm] + 0.185265 L-phenylalanine zwitterion [cytosol] + 0.000223 ferroheme b(2-) [cytosol] + 0.221055 L-proline [cytosol] + 0.000223 pyridoxal 5'-phosphate(2-) [cytosol] + 0.000223 riboflavin [cytosol] + 0.215792 L-serine [cytosol] + 0.000223 siroheme(8-) [cytosol] + 0.004338 sulfate [cytosol] + 9.8e-05 succinyl-CoA(5-) [cytosol] + 0.000223 (6S)-5,6,7,8-tetrahydrofolate(2-) [cytosol] + 0.000223 thiamine(1+) diphosphate(3-) [cytosol] + 0.253687 L-threonine zwitterion [cytosol] + 0.056843 L-tryptophan zwitterion [cytosol] + 0.137896 L-tyrosine [cytosol] + 5.5e-05 ditrans,polycis-undecaprenyl diphosphate(3-) [cytosol] + 0.144104 UTP(4-) [cytosol] + 0.423162 L-valine zwitterion [cytosol] + 0.000341 zinc(2+) [cytosol] → 75.3772 ADP(3-) [cytosol] + 75.3772 hydron [cytosol] + 75.3732 phosphate [cytosol] + 0.773903 diphosphate(3-) [cytosol]

4. Biomass reaction
   0.000223 (6R)-10-formyltetrahydrofolate(2-) [cytosol] + 0.000223 2-demethylmenaquinol-8 [cytosol] + 2.5e-05 di-mu-sulfido-diiron(2+) [cytosol] + 0.000248 tetra-mu3-sulfido-tetrairon(2+) [cytosol] + 0.000223 5-Methyltetrahydrofolate [cytosol] + 0.002944 Cardiolipin (tetrahexadecanoyl, n-C16:0) [periplasm] + 0.00229 Cardiolipin (tetrahexadec-9-enoyl, n-C16:1) [periplasm] + 0.00118 Cardiolipin (tetraoctadec-11-enoyl, n-C18:1) [periplasm] + 0.008151 Core oligosaccharide lipid A [extracellular space] + 0.000223 FAD [cytosol] + 0.154187 Glycogen [cytosol] + 3e-06 Lipoate (protein bound) [cytosol] + 7e-06 Molybdopterin cytosine dinucleotide [cytosol] + 7e-06 Molybdopterin guanine dinucleotide [cytosol] + 0.001345 Two linked disacharide tripeptide murein units (uncrosslinked, middle of chain) [periplasm] + 0.000605 Two disacharide linked murein units, tripeptide crosslinked tetrapeptide (A2pm->D-ala) (middle of chain) [periplasm] + 0.005381 Two linked disacharide tetrapeptide murein units (uncrosslinked, middle of chain) [periplasm] + 0.005448 Two disacharide linked murein units, tetrapeptide corsslinked tetrapeptide (A2pm->D-ala) (middle of chain) [periplasm] + 0.000673 Three disacharide linked murein units (tetrapeptide crosslinked tetrapeptide (A2pm->D-ala) & tetrapeptide corsslinked tetrapeptide (A2pm->D-ala)) (middle of chain) [periplasm] + 0.03435 Phosphatidylethanolamine (dihexadec-9enoyl, n-C16:1) [periplasm] + 0.017704 Phosphatidylethanolamine (dioctadec-11-enoyl, n-C18:1) [periplasm] + 0.010599 Phosphatidylglycerol (dihexadecanoyl, n-C16:0) [periplasm] + 0.008244 Phosphatidylglycerol (dihexadec-9-enoyl, n-C16:1) [periplasm] + 0.004249 Phosphatidylglycerol (dioctadec-11-enoyl, n-C18:1) [periplasm] + 0.000279 acetyl-CoA(4-) [cytosol] + 0.000223 cobamamide [cytosol] + 0.499149 L-alanine [cytosol] + 0.000223 (S)-S-adenosyl-L-methionine [cytosol] + 0.28742 L-argininium(1+) [cytosol] + 0.234232 L-asparagine [cytosol] + 0.234232 L-aspartate(1-) [cytosol] + 75.5522 ATP(4-) [cytosol] + 2e-06 biotinate [cytosol] + 0.004952 calcium(2+) [cytosol] + 0.000223 chorismate(2-) [cytosol] + 0.004952 chloride [cytosol] + 0.000168 coenzyme A(4-) [cytosol] + 2.4e-05 cobalt(2+) [cytosol] + 0.129799 CTP(4-) [cytosol] + 0.000674 copper(2+) [cytosol] + 0.088988 L-cysteine zwitterion [cytosol] + 0.024805 dATP(4-) [cytosol] + 0.025612 dCTP(4-) [cytosol] + 0.025612 dGTP(4-) [cytosol] + 0.024805 dTTP(4-) [cytosol] + 0.000223 enterobactin [cytosol] + 0.006388 iron(2+) [cytosol] + 0.007428 iron(3+) [cytosol] + 0.255712 L-glutamine [cytosol] + 0.255712 L-glutamate(1-) [cytosol] + 0.595297 glycine [cytosol] + 0.000223 glutathionate(1-) [cytosol] + 0.209121 GTP(4-) [cytosol] + 70.0288 H2O [cytosol] + 0.000223 ferroheme o(2-) [cytosol] + 0.092056 L-histidine zwitterion [cytosol] + 0.282306 L-isoleucine zwitterion [cytosol] + 0.18569 potassium(1+) [cytosol] + 0.437778 L-leucine zwitterion [cytosol] + 0.333448 L-lysinium(1+) [cytosol] + 3.1e-05 malonyl-CoA(5-) [cytosol] + 0.149336 L-methionine [cytosol] + 0.008253 magnesium(2+) [cytosol] + 0.000223 (6R)-5,10-methylenetetrahydrofolate(2-) [cytosol] + 0.000658 manganese(2+) [cytosol] + 7e-06 molybdate [cytosol] + 0.000223 menaquinol-8 [cytosol] + 0.001787 NAD(1-) [cytosol] + 4.5e-05 NADH(2-) [cytosol] + 0.000112 NADP(3-) [cytosol] + 0.000335 NADPH(4-) [cytosol] + 0.012379 ammonium [cytosol] + 0.000307 nickel(2+) [cytosol] + 0.044164 1,2-dihexadecanoyl-sn-glycero-3-phosphoethanolamine zwitterion [periplasm] + 0.180021 L-phenylalanine zwitterion [cytosol] + 0.000223 ferroheme b(2-) [cytosol] + 0.214798 L-proline [cytosol] + 0.03327 1,4-butanediammonium [cytosol] + 0.000223 pyridoxal 5'-phosphate(2-) [cytosol] + 0.000223 ubiquinol-8 [cytosol] + 0.000223 riboflavin [cytosol] + 0.209684 L-serine [cytosol] + 0.000223 siroheme(8-) [cytosol] + 0.004126 sulfate [cytosol] + 0.006744 spermidine(3+) [cytosol] + 9.8e-05 succinyl-CoA(5-) [cytosol] + 0.000223 (6S)-5,6,7,8-tetrahydrofolate(2-) [cytosol] + 0.000223 thiamine(1+) diphosphate(3-) [cytosol] + 0.246506 L-threonine zwitterion [cytosol] + 0.055234 L-tryptophan zwitterion [cytosol] + 0.133993 L-tyrosine [cytosol] + 5.5e-05 ditrans,polycis-undecaprenyl diphosphate(3-) [cytosol] + 0.140101 UTP(4-) [cytosol] + 0.411184 L-valine zwitterion [cytosol] + 0.000324 zinc(2+) [cytosol] → 75.3772 ADP(3-) [cytosol] + 75.3772 hydron [cytosol] + 75.3732 phosphate [cytosol] + 0.749831 diphosphate(3-) [cytosol]